Arginine and proline metabolism in Bacteroides gallinarum (metagenomic species pangenome msp_0520c)
Subsystem of Gut microbiome atlas model msp_0520c, a genome-scale metabolic model of Bacteroides gallinarum (metagenomic species pangenome msp_0520c). It holds 21 reactions.
The model file names no subsystems; reactions are grouped by the subsystem or pathway that their identifiers have in BiGG, VMH, KEGG or MetaCyc, so a group may be only a fragment of its pathway.

reaction | equation | compartment | EC | gene rule | PMID
rxn00405: L-Arginine carboxy-lyase | L-Arginine + H+ => CO2 + Agmatine | cytosol | 4.1.1.19 | - | -
rxn01029: Agmatine iminohydrolase | H2O + Agmatine => NH3 + N-Carbamoylputrescine | cytosol | 3.5.3.12 | - | -
rxn00853: N-Carbamoylputrescine amidohydrolase | H2O + 2 H+ + N-Carbamoylputrescine => CO2 + NH3 + Putrescine | cytosol | 3.5.1.53 | - | -
rxn00855: Acetyl-CoA:alkane-alpha,omega-diamine N-acetyltransferase | Acetyl-CoA + Putrescine => CoA + H+ + N-Acetylputrescine | cytosol | 2.3.1.57 | - | -
rxn00469: N2-Acetyl-L-ornithine amidohydrolase | H2O + N-Acetylornithine => Acetate + Ornithine | cytosol | 3.5.1.14, 3.5.1.16 | - | -
rxn00929: L-Proline:NAD+ 5-oxidoreductase | NAD + L-Proline <=> NADH + H+ + 1-Pyrroline-5-carboxylate | cytosol | 1.5.1.2 | - | -
rxn00931: L-Proline:NADP+ 5-oxidoreductase | NADP + L-Proline <=> NADPH + H+ + 1-Pyrroline-5-carboxylate | cytosol | 1.5.1.2 | - | -
rxn01374: Creatinine amidohydrolase | H2O + Creatinine => Creatine | cytosol | 3.5.2.10 | - | -
rxn01459: 4-Aminobutyraldehyde:NAD+ oxidoreductase | H2O + NADP + 4-Aminobutanal => NADPH + 2 H+ + GABA | cytosol | 1.2.1.3 | - | -
rxn01464: alpha-Aminobutyryl histidine hydrolase | H2O + Homocarnosine <=> L-Histidine + GABA | cytosol | 3.4.13.3 | - | -
rxn01637: N2-Acetyl-L-ornithine:2-oxoglutarate aminotransferase | 2-Oxoglutarate + N-Acetylornithine <=> L-Glutamate + 2-Acetamido-5-oxopentanoate | cytosol | 2.6.1.11 | - | -
rxn00179: ATP:L-glutamate 5-phosphotransferase | ATP + L-Glutamate + H+ <=> ADP + L-Glutamyl 5-phosphate | cytosol | 2.7.2.11 | - | -
rxn02373: L-Glutamate-5-semialdehyde:NADP+ 5-oxidoreductase (phosphorylationg) | NADP + Phosphate + L-Glutamate5-semialdehyde <=> NADPH + L-Glutamyl 5-phosphate | cytosol | 1.2.1.41 | - | -
rxn02465: N-Acetyl-L-glutamate-5-semialdehyde:NADP+ 5-oxidoreductase | NADP + Phosphate + 2-Acetamido-5-oxopentanoate <=> NADPH + n-acetylglutamyl-phosphate | cytosol | 1.2.1.38 | - | -
rxn01917: ATP:N-acetyl-L-glutamate 5-phosphotransferase | ATP + H+ + N-Acetyl-L-glutamate <=> ADP + n-acetylglutamyl-phosphate | cytosol | 2.7.2.8 | - | -
rxn01851: 4-aminobutanal:NAD+ 1-oxidoreductase | H2O + NAD + 4-Aminobutanal => NADH + 2 H+ + GABA | cytosol | 1.2.1.19, 1.2.1.3 | - | -
rxn02356: trans-4-Hydroxy-L-proline:NAD+ 5-oxidoreductase | NAD + trans-4-Hydroxy-L-proline <=> NADH + H+ + 3-Hydroxy-L-1-pyrroline-5-carboxylate | cytosol | 1.5.1.2, 1.5.1.12 | - | -
rxn02358: trans-4-Hydroxy-L-proline:NADP+ 5-oxidoreductase | NADP + trans-4-Hydroxy-L-proline <=> NADPH + H+ + 3-Hydroxy-L-1-pyrroline-5-carboxylate | cytosol | 1.5.1.2, 1.5.1.12 | - | -
rxn03423: N4-Acetylaminobutanal:NAD+ oxidoreductase | H2O + NAD + N4-Acetylaminobutanal => NADH + 2 H+ + 4-Acetamidobutanoate | cytosol | 1.2.1.3 | - | -
rxn11731: L-arginine:pyruvate aminotransferase | Pyruvate + L-Arginine <=> L-Alanine + 2-Oxo-5-guanidinopentanoate | cytosol | 2.6.1.84 | - | -
rxn14372: carbamoyl-phosphate:N2-succinyl-L-ornithine carbamoyltransferase | Carbamoylphosphate + N2-Succinyl-L-ornithine <=> Phosphate + N-Succinyl-L-citrulline | cytosol | 2.1.3.11 | - | -